One subsystem of AGORA2 Staphylococcus aureus M1037, a genome-scale metabolic model of Staphylococcus aureus M1037, version 2.01: 22 reactions and 27 genes.

- Aminoacetaldehyde + H2O + NAD+ <-> Glycine + 2 H+ + NADH in the cytosol. aldehyde dehydrogenase (aminoacetaldehyde, nad[c]) (EC 1.2.1.3), encoded by U5A_RS14370 or U5A_RS13480.
- (R)-Acetoin + NAD+ -> Diacetyl + H+ + NADH in the cytosol. acetoin dehydrogenase (EC 1.1.1.5), encoded by U5A_RS04435 or U5A_RS17680.
- CO2 + NADH + Succinyl-CoA -> 2-Oxoglutarate + CoA + NAD+ in the cytosol. 2-Oxogluterate synthase (EC 1.2.4.2, 1.8.1.4, 2.3.1.61), encoded by U5A_RS10515 or U5A_RS10510.
- D-Glyceraldehyde + H+ + NADH <-> Glycerol + NAD+ in the cytosol. alcohol dehydrogenase (glycerol) (EC 1.1.1.1), encoded by U5A_RS06735 or U5A_RS04545.
- glycerone + Phosphoenolpyruvate -> Dihydroxyacetone phosphate + Pyruvate in the cytosol. Dihydroxyacetone phosphotransferase (EC 2.7.1.121), encoded by U5A_RS06960 or U5A_RS06960 or U5A_RS06955 or U5A_RS06950.
- D-lactate + NAD+ <-> H+ + NADH + Pyruvate in the cytosol. D-Lactate Dehydrogenase (EC 1.1.1.28), encoded by U5A_RS16495 or U5A_RS16315.
- CoA + Pyruvate -> Acetyl-CoA + Formate in the cytosol. pyruvate formate lyase (EC 2.3.1.54), encoded by U5A_RS04925 or U5A_RS04930.
- Acetaldehyde + CoA + NAD+ <-> Acetyl-CoA + H+ + NADH in the cytosol. acetaldehyde dehydrogenase (acetylating) (EC 1.2.1.10), encoded by U5A_RS04545.
- Acetyl-CoA + Carboxybiotin-carboxyl-carrier protein -> Holocarboxylase (biotin covalent bound to Lys residue of apoC) + Malonyl-CoA in the cytosol. Acetyl-CoA:carbon-dioxide ligase (ADP-forming) (EC 6.4.1.2), encoded by U5A_RS11915 and U5A_RS11910.
- Acetyl-CoA + phosphate <-> Acetyl phosphate + CoA in the cytosol. phosphotransacetylase (EC 2.3.1.8), encoded by U5A_RS06650.
- Acetate + ATP <-> Acetyl phosphate + ADP in the cytosol. acetate kinase (EC 2.7.2.1), encoded by U5A_RS11965.
- Acetyl phosphate + H2O -> Acetate + H+ + phosphate in the cytosol. acylphosphatase (2) (EC 3.6.1.7), encoded by U5A_RS10470.
- H2O + Pyruvate + Ubiquinone-8 -> Acetate + CO2 + Ubiquinol-8 in the cytosol. pyruvate oxidase (EC 1.2.2.2), encoded by U5A_RS16395 or U5A_RS16395.
- H+ + Pyruvate -> Acetaldehyde + CO2 in the cytosol. pyruvate decarboxylase (EC 4.1.1.1), encoded by U5A_RS04740.
- H2O + (R)-S-lactoylglutathionate(1-) -> Reduced glutathione + H+ + D-lactate in the cytosol. Hydroxyacylglutathione Hydrolase (EC 3.1.2.6), encoded by U5A_RS11140.
- 2 Ferricytochrome c + D-lactate -> 2 Ferrocytochrome C + 2 H+ + Pyruvate in the cytosol. D-Lactate dehydrogenase irreversible (EC 1.1.2.4, 1.1.2.5), encoded by U5A_RS16315 or U5A_RS16495.
- D-lactate + Ubiquinone-8 -> Pyruvate + Ubiquinol-8 in the cytosol. D-lactate dehydrogenase (EC 1.1.2.4), encoded by U5A_RS16495 or U5A_RS16315.
- H2O + (S)-lactaldehyde + NAD+ -> 2 H+ + L-lactate + NADH in the cytosol. Lactaldehyde Dehydrogenase (EC 1.2.1.22), encoded by U5A_RS04640.
- 2 Ferricytochrome c + L-lactate -> 2 Ferrocytochrome C + 2 H+ + Pyruvate in the cytosol. L-Lactate dehydrogenase, irreversible, encoded by U5A_RS16710 or U5A_RS04995.
- L-lactate + Ubiquinone-8 -> Pyruvate + Ubiquinol-8 in the cytosol. L-Lactate dehydrogenase (ubiquinone) (EC 1.1.2.3), encoded by U5A_RS04995 or U5A_RS16710.
- L-lactate + Menaquinone 8 -> Menaquinol 8 + Pyruvate in the cytosol. L-Lactate dehydrogenase (menaquinone) (EC 1.1.2.3), encoded by U5A_RS04995 or U5A_RS16710.
- L-malate + NADP+ -> CO2 + NADPH + Pyruvate in the cytosol. Malic Enzyme (NADP) (EC 1.1.1.40), encoded by U5A_RS11920.

Subsystem: Pyruvate metabolism